Selenocompound metabolism in Enterococcus mundtii
Subsystem of 53346.53 (emmamglass/Bacterial_Pathogens_GENRE_Database), a genome-scale metabolic model of Enterococcus mundtii. It holds 8 reactions and 24 genes.
The model file names no subsystems; reactions are grouped by the subsystem or pathway that their identifiers have in BiGG, VMH, KEGG or MetaCyc, so a group may be only a fragment of its pathway.
Gene identifiers with a prefix, such as emu:EMQU_2311, appear to be sequence matches in KEGG and can belong to other species.

reaction | equation | compartment | EC | gene rule | PMID
CHLREDRAFT_179884 aminotransferase-like protein [SP:A8JGE3_CHLRE] | Selenocysteine + AH2 <-> Selenide + A + L-Alanine | cytosol | 4.4.1.16 | emu:EMQU_2311 or rvi:RVIR1_05940 or cuj:CUL131002_1183c | -
Hydrogen selenide:NADP+ oxidoreductase | Selenite + 3 NADPH + 4 H+ <-> 3 H2O + 3 NADP + Selenide | cytosol | 1.8.1.-, 1.8.1.9 | emu:EMQU_1926 or mcht:MCHIJ_41150 or ran:Riean_0106 or tum:CBW65_01530 or chrz:CO230_04525 or emt:CPZ25_015905 or sphz:E3D81_00260 | -
ATP:selenate adenylyltransferase | Selenate + ATP <-> PPi + Adenylylselenate | cytosol | 2.7.7.4 | bob:GN304_01215 or fer:FNB15_04195 or gak:X907_0578 or pmob:HG718_01310 or nmv:NITMOv2_0338 or rpe:RPE_1761 | -
methaneselenol:NADP+ oxidoreductase | Methylselenic acid + 2 NADPH + 3 H+ <-> Methaneselenol + 2 H2O + 2 NADP | cytosol | 1.8.1.9 | emu:EMQU_1926 or mcht:MCHIJ_41150 or ran:Riean_0106 or tum:CBW65_01530 or chrz:CO230_04525 or emt:CPZ25_015905 or sphz:E3D81_00260 | -
Selenocystathionine L-homocysteine-lyase (deaminating) | Selenocystathionine + H2O <-> Selenohomocysteine + NH3 + Pyruvate | cytosol | 4.4.1.8 | emu:EMQU_0676 or emu:EMQU_0441 or emu:EMQU_2339 or tta:Theth_1508 | -
5-methyltetrahydropteroyltri-L-glutamate:L-selenohomocysteine Se-methyltransferase | 5-Methyltetrahydropteroyltri-L-glutamate + Selenohomocysteine <-> Tetrahydropteroyltri-L-glutamate + Selenomethionine | cytosol | 2.1.1.13, 2.1.1.14 | daa:AKL17_2636 or emu:EMQU_1589 | -
Selenomethionine:tRNAMet ligase (AMP-forming) | ATP + 2 H+ + Selenomethionine + tRNA(Met) <-> Selenomethionyl-tRNA(Met) + PPi + AMP | cytosol | 6.1.1.10 | emu:EMQU_0627 | -
Selenocysteine synthase | Selenophosphate + L-Seryl-tRNA(Sec) <-> L-Selenocysteinyl-tRNA(Sec) + Phosphate + 2 H+ | cytosol | 2.9.1.1 | emu:EMQU_2180 | -